A KEGG organism pathway
Organism: Rhodopseudomonas palustris DX-1 (Prokaryotes > Bacteria > Alphaproteobacteria > Rhodopseudomonas)
Derived from the reference map by orthology, which does not show that the pathway is active here.
Only part of this genome's gene assignments is listed here.

Reactions:
3-Oxo-OPC8-CoA => OPC6-CoA. OPC6-CoA + Acetyl-CoA <=> CoA + 3-Oxo-OPC8-CoA (R07891, EC 2.3.1.16). Catalysed by acetyl-CoA acyltransferase: Rpdx1_1635, Rpdx1_3821.
3-Oxo-OPC6-CoA => OPC4-CoA. OPC4-CoA + Acetyl-CoA <=> CoA + 3-Oxo-OPC6-CoA (R07895, EC 2.3.1.16). Catalysed by acetyl-CoA acyltransferase: Rpdx1_1635, Rpdx1_3821.
3-Oxo-OPC4-CoA => (+)-7-Isojasmonic acid CoA. (+)-7-Isojasmonic acid CoA + Acetyl-CoA <=> CoA + 3-Oxo-OPC4-CoA (R07899, EC 2.3.1.16). Catalysed by acetyl-CoA acyltransferase: Rpdx1_1635, Rpdx1_3821.

This pathway is alpha-Linolenic acid metabolism - Rhodopseudomonas palustris DX-1.
KEGG pathway rpx00592
Class: Metabolism > Lipid metabolism
